Selenoamino acid metabolism in Salmonella enterica subsp enterica serovar Javiana str CFSAN001992
Subsystem of AGORA2 Salmonella enterica subsp enterica serovar Javiana str CFSAN001992, a genome-scale metabolic model of Salmonella enterica subsp enterica serovar Javiana str CFSAN001992, version 2.01. It holds 4 reactions and 5 genes.

1. Cystathionine Gamma-Lyase, EC 4.4.1.1
   H2O + selenomethionine <=> 2-Oxobutanoate + Methaneselenol + Ammonium  (cytosol)
   Genes: SEEJ0720_RS38135

2. Se-Adenosylselenohomocysteine Hydrolase, EC 3.3.1.1
   H2O + Se-Adenosylselenohomocysteine => Adenosine + Selenohomocysteine  (cytosol)
   Genes: WP_001528988.1

3. Selenophosphate Synthase, EC 2.7.9.3
   ATP + H2O + Selenide => AMP + phosphate + Selenophosphate  (cytosol)
   Genes: SEEJ0720_RS32950 or WP_000434523.1

4. selenocysteine synthase, EC 2.9.1.1
   Selenophosphate + L-Seryl-tRNA(Sec) => H+ + phosphate + L-Selenocysteinyl-tRNA(Sec)  (cytosol)
   Genes: WP_001527836.1